One subsystem of Aliivibrio_sp_A24_bc68_testmultiplegenomes (TheMEMOLab/SalmonMicrobialGenomeAtlas_SMGA), a genome-scale metabolic model of an organism or community that the file does not name: 6 reactions and 17 genes.

1. N-acetylglutamate synthase, EC 2.3.1.1
   Acetyl-CoA + L-glutamate -> N-acetyl-L-glutamate(2-) + CoA + H+  (cytosol)
   Genes: (Aliivibrio_sp._A24_bc68__testmultiplegenomes.RAST.CDS.315 or Aliivibrio_sp._A24_bc68__testmultiplegenomes.RAST.CDS.3226 or Aliivibrio_sp._A24_bc68__testmultiplegenomes.RAST.CDS.3344 or Aliivibrio_sp._A24_bc68__testmultiplegenomes.RAST.CDS.3243 or Aliivibrio_sp._A24_bc68__testmultiplegenomes.RAST.CDS.2267) or (Aliivibrio_sp._A24_bc68__testmultiplegenomes.RAST.CDS.1405 or Aliivibrio_sp._A24_bc68__testmultiplegenomes.RAST.CDS.1768 or Aliivibrio_sp._A24_bc68__testmultiplegenomes.RAST.CDS.3257 or Aliivibrio_sp._A24_bc68__testmultiplegenomes.RAST.CDS.1406 or Aliivibrio_sp._A24_bc68__testmultiplegenomes.RAST.CDS.3303 or Aliivibrio_sp._A24_bc68__testmultiplegenomes.RAST.CDS.1356 or Aliivibrio_sp._A24_bc68__testmultiplegenomes.RAST.CDS.1361 or Aliivibrio_sp._A24_bc68__testmultiplegenomes.RAST.CDS.3316)

2. Acetylornithine deacetylase, reversible
   N(2)-acetyl-L-ornithine + H2O <-> Acetate + Ornithine  (cytosol)
   Genes: Aliivibrio_sp._A24_bc68__testmultiplegenomes.RAST.CDS.311

3. ornithine carbamoyltransferase, EC 2.1.3.3
   Carbamoyl phosphate + Ornithine <-> L-citrulline + H+ + phosphate  (cytosol)
   Genes: Aliivibrio_sp._A24_bc68__testmultiplegenomes.RAST.CDS.2462

4. Ornithine Decarboxylase, EC 4.1.1.17
   H+ + Ornithine -> CO2 + Putrescine  (cytosol)
   Genes: Aliivibrio_sp._A24_bc68__testmultiplegenomes.RAST.CDS.4076

5. N-acetyl-g-glutamyl-phosphate reductase, EC 1.2.1.38
   2-acetamido-5-oxopentanoate + NADP+ + phosphate <-> N-acetyl-L-gamma-glutamyl phosphate(3-) + H+ + NADPH  (cytosol)
   Genes: Aliivibrio_sp._A24_bc68__testmultiplegenomes.RAST.CDS.312

6. L-Glutamate 5-Semialdehyde Dehydratase (Spontaneous)
   L-Glutamate 5-semialdehyde -> 1-Pyrroline-5-carboxylate + H2O + H+  (cytosol)

Subsystem: Urea cycle